Histidine metabolism in an organism or community that the file does not name
Subsystem of YH_bin_16_pep (JianfengLiu1/Biohydrogen_GEMs_iMeta), a genome-scale metabolic model of an organism or community that the file does not name. It holds 19 reactions and 16 genes.
The model file names no subsystems; reactions are grouped by the subsystem or pathway that their identifiers have in BiGG, VMH, KEGG or MetaCyc, so a group may be only a fragment of its pathway.

1. N Formyl L glutamate amidohydrolase
   N-Formyl-L-glutamate + H2O → Formate + L-Glutamate + H+  (cytosol)

2. Histidinol-phosphate transaminase, EC 2.6.1.9
   L-Glutamate + 3-(Imidazol-4-yl)-2-oxopropyl phosphate → 2-Oxoglutarate + L-Histidinol phosphate  (cytosol)
   Genes: YH_bin_16_GM000235 or YH_bin_16_GM000629 or YH_bin_16_GM000674

3. Histidinol-phosphatase, EC 3.1.3.15
   H2O + L-Histidinol phosphate → L-Histidinol + Phosphate  (cytosol)

4. Histidinol dehydrogenase, cytosol, EC 1.1.1.23
   H2O + L-Histidinol + 2 Nicotinamide adenine dinucleotide → 3 H+ + L-Histidine + 2 Nicotinamide adenine dinucleotide - reduced  (cytosol)
   Genes: YH_bin_16_GM000628

5. Histidase r, EC 4.3.1.3
   L-Histidine → Ammonium + Urocanate  (cytosol)
   Genes: YH_bin_16_GM001370

6. Urocanase, EC 4.2.1.49
   H2O + Urocanate → 4-Imidazolone-5-propanoate  (cytosol)
   Genes: YH_bin_16_GM001371

7. Imidazolonepropionase, EC 3.5.2.7
   4-Imidazolone-5-propanoate + H2O → N-Formimidoyl-L-glutamate  (cytosol)
   Genes: YH_bin_16_GM001373

8. Formimidoyltransferase cyclodeaminase, EC 2.1.2.5, 4.3.1.4
   N-Formimidoyl-L-glutamate + 5,6,7,8-Tetrahydrofolate → 5-Formiminotetrahydrofolate + L-Glutamate  (cytosol)
   Genes: YH_bin_16_GM001372

9. Histidinol dehydrogenase, EC 1.1.1.23
   H2O + L-Histidinol + 2 Nicotinamide adenine dinucleotide → 3 H+ + L-Histidine + 2 Nicotinamide adenine dinucleotide - reduced  (cytosol)
   Genes: YH_bin_16_GM000628

10. Histidinol dehydrogenase step (Histidinal forming)
   L-Histidinol + Nicotinamide adenine dinucleotide ⇌ H+ + L-histidinal + Nicotinamide adenine dinucleotide - reduced  (cytosol)
   Genes: YH_bin_16_GM000628

11. Histidinol dehydrogenase (histidine forming)
   H2O + L-histidinal + Nicotinamide adenine dinucleotide → 2 H+ + L-Histidine + Nicotinamide adenine dinucleotide - reduced  (cytosol)
   Genes: YH_bin_16_GM000628

12. Phosphoribosylpyrophosphate synthetase, EC 2.7.6.1
   ATP + Alpha-D-Ribose 5-phosphate ⇌ AMP + H+ + 5-Phospho-alpha-D-ribose 1-diphosphate  (cytosol)
   Genes: YH_bin_16_GM001313

13. ATP phosphoribosyltransferase, EC 2.4.2.17
   ATP + 5-Phospho-alpha-D-ribose 1-diphosphate → Diphosphate + 1-(5-Phosphoribosyl)-ATP  (cytosol)
   Genes: YH_bin_16_GM000626 or YH_bin_16_GM000627

14. Phosphoribosyl-ATP pyrophosphatase, EC 3.6.1.31
   H2O + 1-(5-Phosphoribosyl)-ATP → H+ + Diphosphate + 1-(5-Phosphoribosyl)-AMP  (cytosol)
   Genes: YH_bin_16_GM000621

15. Phosphoribosyl-AMP cyclohydrolase, EC 3.5.4.19
   H2O + 1-(5-Phosphoribosyl)-AMP → 1-(5-Phosphoribosyl)-5-[(5-phosphoribosylamino)methylideneamino]imidazole-4-carboxamide  (cytosol)
   Genes: YH_bin_16_GM000621

16. 1-(5-phosphoribosyl)-5-[(5-phosphoribosylamino)methylideneamino)imidazole-4-carboxamide isomerase, EC 5.3.1.16
   1-(5-Phosphoribosyl)-5-[(5-phosphoribosylamino)methylideneamino]imidazole-4-carboxamide ⇌ 5-[(5-phospho-1-deoxyribulos-1-ylamino)methylideneamino]-1-(5-phosphoribosyl)imidazole-4-carboxamide  (cytosol)
   Genes: YH_bin_16_GM000623

17. Imidazole-glycerol-3-phosphate synthase, EC 2.4.2.-, 4.1.3.-
   L-Glutamine + 5-[(5-phospho-1-deoxyribulos-1-ylamino)methylideneamino]-1-(5-phosphoribosyl)imidazole-4-carboxamide → 5-Amino-1-(5-Phospho-D-ribosyl)imidazole-4-carboxamide + D-erythro-1-(Imidazol-4-yl)glycerol 3-phosphate + L-Glutamate + H+  (cytosol)
   Genes: YH_bin_16_GM000622 or (YH_bin_16_GM000622 and YH_bin_16_GM000624)

18. Imidazoleglycerol-phosphate dehydratase, EC 4.2.1.19
   D-erythro-1-(Imidazol-4-yl)glycerol 3-phosphate → H2O + 3-(Imidazol-4-yl)-2-oxopropyl phosphate  (cytosol)
   Genes: YH_bin_16_GM000625

19. N-Formyl-L-glutamate amidohydrolase, EC 3.5.1.68
   N-Formyl-L-glutamate + H2O → Formate + L-Glutamate + H+  (cytosol)

Genes: YH_bin_16_GM000626, YH_bin_16_GM000627, YH_bin_16_GM001372, YH_bin_16_GM000628, YH_bin_16_GM001370, YH_bin_16_GM000235, YH_bin_16_GM000629, YH_bin_16_GM000674, YH_bin_16_GM000622, YH_bin_16_GM000624, YH_bin_16_GM000625, YH_bin_16_GM001373, YH_bin_16_GM000621, YH_bin_16_GM000623, YH_bin_16_GM001313, YH_bin_16_GM001371